One subsystem of scoGEM, a genome-scale metabolic model of Streptomyces coelicolor A3(2): 1 reaction and 1 gene.
The model file names no subsystems; reactions are grouped by the subsystem or pathway that their identifiers have in BiGG, VMH, KEGG or MetaCyc, so a group may be only a fragment of its pathway.

1. Aminomethyltransferase, EC 2.1.2.10
   S-Aminomethyldihydrolipoylprotein + H+ + 5,6,7,8-Tetrahydrofolate => Dihydrolipoylprotein + 5,10-Methylenetetrahydrofolate + Ammonium  (cytoplasm)
   Genes: gcvT
   KEGG R04125; MetaNetX MNXR100068, MNXR139249

Subsystem: One carbon pool by folate